filtered-Reactions.tbl (DriesClose/Validation-PaRMMoSaHN): NAD salvage pathway III (to nicotinamide riboside)
Organism: an organism or community that the file does not name
15 reactions and 2 genes.

1. Adenosine 5'-monophosphate phosphohydrolase (rxn00132_c0), EC 3.1.3.5
   H2O + AMP => Phosphate + Adenosine  (cytosol)
   Genes: EABAIN_06090 or EABAIN_07830

2. Cytidine-5'-monophosphate phosphohydrolase (rxn00363_c0), EC 3.1.3.5
   H2O + CMP => Phosphate + Cytidine  (cytosol)
   Genes: EABAIN_06090 or EABAIN_07830

3. Uridine 5'-monophosphate phosphohydrolase (rxn00708_c0), EC 3.1.3.5
   H2O + UMP => Phosphate + Uridine  (cytosol)
   Genes: EABAIN_06090 or EABAIN_07830

4. Inosine 5'-monophosphate phosphohydrolase (rxn00831_c0), EC 3.1.3.5
   H2O + IMP => Phosphate + Inosine  (cytosol)
   Genes: EABAIN_06090 or EABAIN_07830

5. Guanosine 5'-monophosphate phosphohydrolase (rxn00913_c0), EC 3.1.3.5
   H2O + GMP => Phosphate + Guanosine  (cytosol)
   Genes: EABAIN_06090 or EABAIN_07830

6. Thymidylate 5'-phosphohydrolase (rxn01145_c0), EC 3.1.3.5
   H2O + dTMP => Phosphate + Thymidine  (cytosol)
   Genes: EABAIN_06090 or EABAIN_07830

7. 2'-Deoxycytidine 5'-monophosphate phosphohydrolase (rxn01218_c0), EC 3.1.3.5
   H2O + dCMP => Phosphate + Deoxycytidine  (cytosol)
   Genes: EABAIN_06090 or EABAIN_07830

8. 2'-Deoxyguanosine 5'-monophosphate phosphohydrolase (rxn01445_c0), EC 3.1.3.5
   H2O + dGMP => Phosphate + Deoxyguanosine  (cytosol)
   Genes: EABAIN_06090 or EABAIN_07830

9. 2'-Deoxyadenosine 5'-monophosphate phosphohydrolase (rxn01507_c0), EC 3.1.3.5
   H2O + dAMP => Phosphate + Deoxyadenosine  (cytosol)
   Genes: EABAIN_06090 or EABAIN_07830

10. 2'-Deoxyuridine 5'-monophosphate phosphohydrolase (rxn01521_c0), EC 3.1.3.5
   H2O + dUMP => Phosphate + Deoxyuridine  (cytosol)
   Genes: EABAIN_06090 or EABAIN_07830

11. Nicotinamide ribonucleotide phosphohydrolase (rxn01670_c0), EC 3.1.3.5
   H2O + Nicotinamide ribonucleotide => Phosphate + N-Ribosylnicotinamide  (cytosol)
   Genes: EABAIN_06090 or EABAIN_07830

12. Xanthosine 5'-phosphate phosphohydrolase (rxn01961_c0), EC 3.1.3.5
   H2O + XMP => Phosphate + Xanthosine  (cytosol)
   Genes: EABAIN_06090 or EABAIN_07830

13. Nicotinate D-ribonucleotide phosphohydrolase (rxn02400_c0), EC 3.1.3.5
   H2O + Nicotinate ribonucleotide => Phosphate + Nicotinate D-ribonucleoside  (cytosol)
   Genes: EABAIN_06090 or EABAIN_07830

14. 5'-ribonucleotide phosphohydrolase (rxn05050_c0), EC 3.1.3.5
   H2O + 5'-Ribonucleotide => Phosphate + H+ + Ribonucleoside  (cytosol)
   Genes: EABAIN_06090 or EABAIN_07830

15. 5'-nucleotidase (dIMP) (rxn09010_c0), EC 3.1.3.5
   H2O + dIMP => Phosphate + Deoxyinosine  (cytosol)
   Genes: EABAIN_06090 or EABAIN_07830